AGORA2 Campylobacter jejuni subsp jejuni 1997 11: Histidine metabolism
Organism: Campylobacter jejuni subsp jejuni 1997 11
14 reactions and 14 genes.

reaction | equation | compartment | EC | gene rule | PMID
ATP phosphoribosyltransferase | ATP + 5-Phospho-alpha-D-ribose 1-diphosphate → Diphosphate + 1-(5-Phosphoribosyl)-ATP | cytosol | 2.4.2.17 | 889225.3.1230_1.peg | -
phosphoribosyl-ATP pyrophosphatase | H2O + 1-(5-Phosphoribosyl)-ATP → H+ + Diphosphate + 1-(5-Phosphoribosyl)-AMP | cytosol | 3.6.1.31 | 889225.3.1237_5_4.peg | -
phosphoribosyl-AMP cyclohydrolase | H2O + 1-(5-Phosphoribosyl)-AMP → 1-(5-Phosphoribosyl)-5-[(5-phosphoribosylamino)methylideneamino]imidazole-4-carboxamide | cytosol | 3.5.4.19 | 889225.3.1237_5_4.peg | -
1-(5-phosphoribosyl)-5-[(5-phosphoribosylamino)methylideneamino)imidazole-4-carboxamide isomerase | 1-(5-Phosphoribosyl)-5-[(5-phosphoribosylamino)methylideneamino]imidazole-4-carboxamide ⇌ 5-[(5-phospho-1-deoxyribulos-1-ylamino)methylideneamino]-1-(5-phosphoribosyl)imidazole-4-carboxamide | cytosol | 5.3.1.16 | 889225.3.1234_6.peg | -
Imidazole-glycerol-3-phosphate synthase | L-glutamine + 5-[(5-phospho-1-deoxyribulos-1-ylamino)methylideneamino]-1-(5-phosphoribosyl)imidazole-4-carboxamide → 5-Amino-1-(5-Phospho-D-ribosyl)imidazole-4-carboxamide + D-erythro-1-(Imidazol-4-yl)glycerol 3-phosphate + L-glutamate + H+ | cytosol | 2.4.2.- | 889225.3.1233_7.peg or 889225.3.979_7.peg | -
imidazoleglycerol-phosphate dehydratase | D-erythro-1-(Imidazol-4-yl)glycerol 3-phosphate → H2O + 3-(Imidazol-4-yl)-2-oxopropyl phosphate | cytosol | 4.2.1.19 | 889225.3.1232_11_8.peg | -
Histidinol-phosphate aminotransferase (EC 2.6.1.9) | 2-Oxoglutarate + L-Histidinol phosphate ⇌ L-glutamate + 3-(Imidazol-4-yl)-2-oxopropyl phosphate | cytosol | 2.6.1.9 | 889225.3.1491_9.peg or 889225.3.901_9.peg | -
formimidoylglutamase | N-Formimidoyl-L-glutamate + H2O + H+ → Formamide + L-glutamate | cytosol | 3.5.3.8 | CJE23_RS02315 | -
histidinol-phosphatase | H2O + L-Histidinol phosphate → L-Histidinol + phosphate | cytosol | 3.1.3.15 | 889225.3.1232_11_8.peg | -
histidinol dehydrogenase | H2O + L-Histidinol + 2 NAD+ → 3 H+ + L-histidine + 2 NADH | cytosol | 1.1.1.23 | 889225.3.1231_15.peg | -
L-histidinol:NAD+ oxidoreductase | L-Histidinol + NAD+ ⇌ H+ + L-Histidinal + NADH | cytosol | - | (CJE23_RS02040 or WP_002855985.1) or (WP_002855985.1 or CJE23_RS02040) | -
L-histidinal:NAD+ oxidoreductase | H2O + L-Histidinal + NAD+ → 2 H+ + L-histidine + NADH | cytosol | - | (CJE23_RS02040 or WP_002855985.1) or (CJE23_RS02040 or WP_002855985.1) | -
iad[c] amidohydrolase | H2O + Indole-3-acetamide → indole-3-acetate + Ammonium | cytosol | 3.5.1.4 | CJE23_RS02340 | -
N-Formyl-L-aspartate amidohydrolase | H2O + N-Formyl-L-aspartate ⇌ L-aspartate + Formate | cytosol | - | CJE23_RS02640 | -